Nucleotide Salvage Pathway in an organism or community that the file does not name
Subsystem of iSG676_cb (TrinhLab/ctherm-gem), a genome-scale metabolic model of an organism or community that the file does not name. It holds 60 reactions and 25 genes.
The model file names no subsystems; reactions are grouped by the subsystem or pathway that their identifiers have in BiGG, VMH, KEGG or MetaCyc, so a group may be only a fragment of its pathway.

1. Adenylate kinase, EC 2.7.4.3
   AMP + ATP -> 2 ADP  (cytosol)
   Genes: CLO1313_RS02365

2. Nucleoside-diphosphate kinase (ATP:UDP), EC 2.7.4.6
   ATP + UDP -> ADP + UTP  (cytosol)
   Genes: CLO1313_RS07615

3. Ribonucleoside triphosphate reductase  UTP, EC 1.17.4.2
   Reduced thioredoxin + UTP -> DUTP + H2O + Oxidized thioredoxin  (cytosol)
   Genes: CLO1313_RS07975

4. DUTP diphosphatase, EC 3.6.1.-, 3.6.1.23, 3.6.1.9
   DUTP + H2O -> DUMP + H+ + Diphosphate  (cytosol)
   Genes: CLO1313_RS01245

5. Thymidylate synthase, EC 2.1.1.45
   DUMP + 5,10-Methylenetetrahydrofolate -> 7,8-Dihydrofolate + DTMP  (cytosol)
   Genes: thyA [CLO1313_RS05250]

6. 5'-nucleotidase (dTMP), EC 3.1.3.35, 3.1.3.5, 3.1.3.89
   DTMP + H2O -> Phosphate + Thymidine  (cytosol)
   Genes: CLO1313_RS15375

7. DTMP kinase, EC 2.7.4.12, 2.7.4.13, 2.7.4.9
   ATP + DTMP -> ADP + DTDP  (cytosol)
   Genes: CLO1313_RS14050

8. Nucleoside-diphosphate kinase (ATP:dTDP), EC 2.7.4.6
   ATP + DTDP -> ADP + DTTP  (cytosol)
   Genes: CLO1313_RS07615

9. DCTP deaminase, EC 3.5.4.13
   DCTP + H2O + H+ <-> DUTP + Ammonia  (cytosol)
   Genes: dcd [CLO1313_RS11380]

10. 5'-nucleotidase (AMP), EC 3.1.3.5
   AMP + H2O -> Adenosine + Phosphate  (cytosol)
   Genes: CLO1313_RS15375

11. Purine-nucleoside phosphorylase (Adenosine), EC 2.4.2.1
   Adenosine + Phosphate <-> Adenine + Alpha-D-Ribose 1-phosphate  (cytosol)
   Genes: CLO1313_RS05375 or deoD [CLO1313_RS11880]

12. Adenine phosphoribosyltransferase, EC 2.4.2.7, 2.4.2.8
   Adenine + 5-Phospho-alpha-D-ribose 1-diphosphate -> AMP + H+ + Diphosphate  (cytosol)
   Genes: CLO1313_RS04650

13. Purine-nucleoside phosphorylase (Deoxyadenosine), EC 2.4.2.1
   Deoxyadenosine + Phosphate <-> 2-Deoxy-D-ribose 1-phosphate + Adenine  (cytosol)
   Genes: CLO1313_RS05375 or deoD [CLO1313_RS11880]

14. Purine-nucleoside phosphorylase (Deoxyguanosine), EC 2.4.2.1, 2.4.2.4
   Deoxyguanosine + Phosphate <-> 2-Deoxy-D-ribose 1-phosphate + Guanine  (cytosol)
   Genes: CLO1313_RS05375 or deoD [CLO1313_RS11880]

15. Deoxyuridine phosphorylase, EC 2.4.2.1, 2.4.2.2, 2.4.2.3
   Deoxyuridine + Phosphate <-> 2-Deoxy-D-ribose 1-phosphate + Uracil  (cytosol)
   Genes: CLO1313_RS05375 or deoD [CLO1313_RS11880]

16. Purine-nucleoside phosphorylase (Deoxyinosine), EC 2.4.2.1, 2.4.2.4
   Deoxyinosine + Phosphate <-> 2-Deoxy-D-ribose 1-phosphate + Hypoxanthine  (cytosol)
   Genes: CLO1313_RS05375 or deoD [CLO1313_RS11880]

17. Purine-nucleoside phosphorylase (Inosine), EC 2.4.2.1, 2.4.2.15
   Inosine + Phosphate <-> Hypoxanthine + Alpha-D-Ribose 1-phosphate  (cytosol)
   Genes: CLO1313_RS05375 or deoD [CLO1313_RS11880]

18. Purine-nucleoside phosphorylase (Guanosine), EC 2.4.2.1, 2.4.2.15
   Guanosine + Phosphate <-> Guanine + Alpha-D-Ribose 1-phosphate  (cytosol)
   Genes: CLO1313_RS05375 or deoD [CLO1313_RS11880]

19. Purine-nucleoside phosphorylase (Xanthosine), EC 2.4.2.-, 2.4.2.1
   Phosphate + Xanthosine <-> Alpha-D-Ribose 1-phosphate + Xanthine  (cytosol)
   Genes: CLO1313_RS05375 or deoD [CLO1313_RS11880]

20. Uracil phosphoribosyltransferase, EC 2.4.2.9
   5-Phospho-alpha-D-ribose 1-diphosphate + Uracil -> H+ + Diphosphate + UMP  (cytosol)
   Genes: CLO1313_RS00955 or CLO1313_RS06410

21. UMP kinase, EC 2.7.4.14, 2.7.4.22, 2.7.4.4
   ATP + UMP -> ADP + UDP  (cytosol)
   Genes: CLO1313_RS07635 or CLO1313_RS06160

22. 5'-nucleotidase (UMP), EC 3.1.3.5
   H2O + UMP -> Phosphate + Uridine  (cytosol)
   Genes: CLO1313_RS15375

23. Uridine kinase  ATPUridine, EC 2.7.1.213, 2.7.1.48
   ATP + Uridine -> ADP + H+ + UMP  (cytosol)
   Genes: CLO1313_RS09560

24. Uridine kinase (GTP:Uridine), EC 2.7.1.48
   GTP + Uridine -> GDP + H+ + UMP  (cytosol)
   Genes: CLO1313_RS09560

25. Nucleoside-diphosphate kinase (ATP:GDP), EC 2.7.4.6
   ATP + GDP <-> ADP + GTP  (cytosol)
   Genes: CLO1313_RS07615

26. Nucleoside triphosphate pyrophosphorylase (gtp), EC 3.6.1.-, 3.6.1.8, 3.6.1.9
   GTP + H2O -> GMP + H+ + Diphosphate  (cytosol)
   Genes: CLO1313_RS01245 or CLO1313_RS10355 or CLO1313_RS00435

27. Guanylate kinase (GMP:ATP), EC 2.7.4.8
   ATP + GMP <-> ADP + GDP  (cytosol)
   Genes: CLO1313_RS04815

28. 5'-nucleotidase (GMP), EC 3.1.3.5
   GMP + H2O -> Guanosine + Phosphate  (cytosol)
   Genes: CLO1313_RS15375

29. 5'-nucleotidase (CMP), EC 3.1.3.5, 3.1.3.91
   CMP + H2O -> Cytidine + Phosphate  (cytosol)
   Genes: CLO1313_RS15375

30. ATP:cytidine 5'-phosphotransferase, EC 2.7.1.213, 2.7.1.48
   ATP + Cytidine -> ADP + CMP + H+  (cytosol)
   Genes: CLO1313_RS09560

31. Cytidine kinase (GTP), EC 2.7.1.213, 2.7.1.48
   Cytidine + GTP -> CMP + GDP + H+  (cytosol)
   Genes: CLO1313_RS09560

32. Cytidine deaminase, EC 3.5.4.5
   Cytidine + H2O + H+ -> Ammonia + Uridine  (cytosol)
   Genes: CLO1313_RS11915 or cdd [CLO1313_RS05815]

33. Cytidylate kinase (CMP), EC 2.7.4.14, 2.7.4.25
   ATP + CMP <-> ADP + CDP  (cytosol)
   Genes: CLO1313_RS07635

34. Nucleoside-diphosphate kinase (ATP:CDP), EC 2.7.4.6
   ATP + CDP <-> ADP + CTP  (cytosol)
   Genes: CLO1313_RS07615

35. Ribonucleoside triphosphate reductase  CTP, EC 1.17.4.2
   CTP + Reduced thioredoxin -> DCTP + H2O + Oxidized thioredoxin  (cytosol)
   Genes: CLO1313_RS07975

36. Ribonucleoside-diphosphate reductase (CDP), EC 1.17.4.1
   CDP + Reduced thioredoxin -> DCDP + H2O + Oxidized thioredoxin  (cytosol)
   Genes: CLO1313_RS11040

37. ATP:dCDP phosphotransferase, EC 2.7.4.6
   ATP + DCDP -> ADP + DCTP  (cytosol)
   Genes: CLO1313_RS07615

38. ADPribose diphosphatase, EC 3.6.1.13
   ADPribose + H2O -> AMP + 2 H+ + Alpha-D-Ribose 5-phosphate  (cytosol)
   Genes: CLO1313_RS07815

39. Deoxyadenylate kinase, EC 2.7.4.11, 2.7.4.13, 2.7.4.3
   ATP + DAMP -> ADP + DADP  (cytosol)
   Genes: CLO1313_RS02365

40. Nucleoside-diphosphate kinase, EC 2.7.4.6
   ATP + DADP -> ADP + DATP  (cytosol)
   Genes: CLO1313_RS07615

41. 5'-nucleotidase (dCMP), EC 3.1.3.5, 3.1.3.89
   DCMP + H2O -> Deoxycytidine + Phosphate  (cytosol)
   Genes: CLO1313_RS15375

42. Deoxycytidine deaminase, EC 3.5.4.5
   Deoxycytidine + H2O + H+ -> Deoxyuridine + Ammonia  (cytosol)
   Genes: CLO1313_RS11915 or cdd [CLO1313_RS05815]

43. Ribonucleoside triphosphate reductase  ATP, EC 1.17.4.2
   ATP + Reduced thioredoxin -> DATP + H2O + Oxidized thioredoxin  (cytosol)
   Genes: CLO1313_RS07975

44. Ribonucleoside diphosphate reductase  nuclear, EC 1.17.4.1
   ADP + Reduced thioredoxin -> DADP + H2O + Oxidized thioredoxin  (cytosol)
   Genes: CLO1313_RS11040

45. Ribonucleoside diphosphate reductase  UDP   nuclear, EC 1.17.4.1
   Reduced thioredoxin + UDP -> DUDP + H2O + Oxidized thioredoxin  (cytosol)
   Genes: CLO1313_RS11040

46. Nucleoside-diphosphate kinase (ATP:dUDP), EC 2.7.4.6
   ATP + DUDP -> ADP + DUTP  (cytosol)
   Genes: CLO1313_RS07615

47. Ribonucleoside-diphosphate reductase (GDP), EC 1.17.4.1
   GDP + Reduced thioredoxin -> DGDP + H2O + Oxidized thioredoxin  (cytosol)
   Genes: CLO1313_RS11040

48. Nucleoside-diphosphate kinase (ATP:dGDP), EC 2.7.4.6
   ATP + DGDP -> ADP + DGTP  (cytosol)
   Genes: CLO1313_RS07615

49. Nucleoside triphosphate pyrophosphorylase (dgtp), EC 3.6.1.-, 3.6.1.19, 3.6.1.9
   DGTP + H2O -> DGMP + H+ + Diphosphate  (cytosol)
   Genes: CLO1313_RS01245

50. 5'-nucleotidase (dGMP), EC 3.1.3.5, 3.1.3.89
   DGMP + H2O -> Deoxyguanosine + Phosphate  (cytosol)
   Genes: CLO1313_RS15375

51. Deoxyguanylate kinase (dGMP:ATP), EC 2.7.4.12, 2.7.4.13, 2.7.4.8
   ATP + DGMP -> ADP + DGDP  (cytosol)
   Genes: CLO1313_RS04815

52. Nucleoside triphosphate tripolyhydrolase, EC 3.1.5.1
   DGTP + H2O -> Deoxyguanosine + Inorganic triphosphate  (cytosol)
   Genes: CLO1313_RS06700 or CLO1313_RS14215

53. Ribonucleoside triphosphate reductase  GTP, EC 1.17.4.2
   GTP + Reduced thioredoxin -> DGTP + H2O + Oxidized thioredoxin  (cytosol)
   Genes: CLO1313_RS07975

54. 5'-nucleotidase (dAMP), EC 3.1.3.5, 3.1.3.89
   DAMP + H2O -> Deoxyadenosine + Phosphate  (cytosol)
   Genes: CLO1313_RS15375

55. Nucleoside triphosphate pyrophosphorylase (xtp), EC 3.6.1.-, 3.6.1.66
   H2O + XTP -> H+ + Diphosphate + Xanthosine 5'-phosphate  (cytosol)
   Genes: CLO1313_RS01245

56. 5'-nucleotidase (XMP), EC 3.1.3.5
   H2O + Xanthosine 5'-phosphate -> Phosphate + Xanthosine  (cytosol)
   Genes: CLO1313_RS15375

57. Nucleoside triphosphate pyrophosphorylase (ditp), EC 3.6.1.-, 3.6.1.66
   DITP(4-) + H2O -> 2'-Deoxyinosine 5'-phosphate + H+ + Diphosphate  (cytosol)
   Genes: CLO1313_RS01245 or CLO1313_RS10355 or CLO1313_RS00435

58. ATP amine hydrolysis (spontaneous), EC 3.5.4.17, 3.5.4.18
   ATP + H2O + H+ -> ITP + Ammonia  (cytosol)
   Genes: none (spontaneous)

59. Nucleoside triphosphate pyrophosphorylase (itp), EC 3.6.1.-, 3.6.1.8, 3.6.1.9
   H2O + ITP -> H+ + IMP + Diphosphate  (cytosol)
   Genes: CLO1313_RS01245 or CLO1313_RS10355 or CLO1313_RS00435

60. 5'-nucleotidase (IMP), EC 3.1.3.5, 3.1.3.99
   H2O + IMP -> Inosine + Phosphate  (cytosol)
   Genes: CLO1313_RS15375

Genes: CLO1313_RS02365, CLO1313_RS07615, CLO1313_RS07635, CLO1313_RS06160, CLO1313_RS15375, CLO1313_RS04650, CLO1313_RS04815, CLO1313_RS01245, CLO1313_RS10355, CLO1313_RS00435, CLO1313_RS09560, CLO1313_RS00955, CLO1313_RS06410, CLO1313_RS07815, CLO1313_RS05375, deoD, CLO1313_RS06700, CLO1313_RS14215, CLO1313_RS11915, cdd, CLO1313_RS07975, CLO1313_RS11040, thyA, dcd, CLO1313_RS14050